Microbial metabolism in diverse environments - Idiomarina abyssalis (part 2 of 2)
KEGG pathway iab01120
Organism: Idiomarina abyssalis (Prokaryotes > Bacteria > other Gammaproteobacteria > Idiomarina)
Projected from a reference pathway through KEGG orthologs, so not all of it need apply to this organism.
Only part of this genome's gene assignments is listed here.

## Further reactions
Thiosulfate <=> Tetrathionate. 2 Thiosulfate + 2 Ferricytochrome c <=> Tetrathionate + 2 Ferrocytochrome c (R00029, EC 1.8.2.2). Catalysed by thiosulfate dehydrogenase: K5X84_08385.
Acetaldehyde <=> Acetate. Acetaldehyde + NAD+ + H2O <=> Acetate + NADH + H+ (R00710, EC 1.2.1.3). Catalysed by aldehyde dehydrogenase (NAD+): K5X84_09475.
Glycolate <=> Glyoxylate. Glycolate + NAD+ <=> Glyoxylate + NADH + H+ (R00717, EC 1.1.1.29). Catalysed by glycerate dehydrogenase: K5X84_04765.
Fumarate + Acetoacetate <=> 4-Fumarylacetoacetate. Acetoacetate + Fumarate <=> 4-Fumarylacetoacetate + H2O (R01364, EC 3.7.1.2). Catalysed by fumarylacetoacetate (FAA) hydrolase: K5X84_06840.
(S)-Malate <=> Glyoxylate. (S)-Malate + CoA <=> Acetyl-CoA + H2O + Glyoxylate (R00472, EC 2.3.3.9). Catalysed by malate synthase: aceB (K5X84_02800).
Pyruvate <=> Phosphoenolpyruvate. ATP + Pyruvate <=> ADP + Phosphoenolpyruvate (R00200, EC 2.7.1.40). Catalysed by pyruvate kinase: pyk (K5X84_06390).
Pyruvate <=> Acetyl-CoA. Pyruvate + CoA + NAD+ <=> Acetyl-CoA + CO2 + NADH + H+ (R00209, EC 1.2.1.104). Catalysed by pyruvate dehydrogenase E1 component: aceE (K5X84_02145); dihydrolipoyl dehydrogenase: lpdA (K5X84_02155); pyruvate dehydrogenase E2 component (dihydrolipoyllysine-residue acetyltransferase): aceF (K5X84_02150).
Succinate semialdehyde <=> Succinate. Succinate semialdehyde + NAD+ + H2O <=> Succinate + NADH + H+ (R00713, EC 1.2.1.16). Catalysed by succinate-semialdehyde dehydrogenase / glutarate-semialdehyde dehydrogenase: K5X84_09470.
Succinate semialdehyde <=> Succinate. Succinate semialdehyde + NADP+ + H2O <=> Succinate + NADPH + H+ (R00714, EC 1.2.1.16, 1.2.1.79). Catalysed by succinate-semialdehyde dehydrogenase / glutarate-semialdehyde dehydrogenase: K5X84_09470.
L-Glutamate <=> L-Glutamine. 2 L-Glutamate + NADP+ <=> L-Glutamine + 2-Oxoglutarate + NADPH + H+ (R00114, EC 1.4.1.13). Catalysed by glutamate synthase (NADPH) large chain: gltB; glutamate synthase (NADPH) small chain: K5X84_03755.
L-Glutamate <=> 2-Oxoglutarate. L-Glutamate + NAD+ + H2O <=> 2-Oxoglutarate + Ammonia + NADH + H+ (R00243, EC 1.4.1.2). Catalysed by glutamate dehydrogenase: K5X84_06310.
2-Oxoglutarate <=> Succinyl-CoA. 2-Oxoglutarate + CoA + NAD+ <=> Succinyl-CoA + CO2 + NADH + H+ (R08549, EC 1.2.1.105). Catalysed by 2-oxoglutarate dehydrogenase E1 component: K5X84_05110; dihydrolipoyl dehydrogenase: lpdA; 2-oxoglutarate dehydrogenase E2 component (dihydrolipoamide succinyltransferase): odhB (K5X84_05115).
L-Glutamate <=> L-Glutamyl-tRNA(Glu). tRNA(Glu) + L-Glutamate + ATP <=> L-Glutamyl-tRNA(Glu) + Diphosphate + AMP (R05578, EC 6.1.1.17). Catalysed by glutamyl-tRNA synthetase: gltX (K5X84_08335).
L-Glutamyl-tRNA(Glu) <=> (S)-4-Amino-5-oxopentanoate. L-Glutamyl-tRNA(Glu) + NADPH + H+ <=> (S)-4-Amino-5-oxopentanoate + tRNA(Glu) + NADP+ (R04109, EC 1.2.1.70). Catalysed by glutamyl-tRNA reductase: hemA (K5X84_04580).
(S)-4-Amino-5-oxopentanoate <=> 5-Aminolevulinate. 5-Aminolevulinate <=> (S)-4-Amino-5-oxopentanoate (R02272, EC 5.4.3.8). Catalysed by glutamate-1-semialdehyde 2,1-aminomutase: hemL (K5X84_10610).
5-Aminolevulinate <=> Porphobilinogen. 2 5-Aminolevulinate <=> Porphobilinogen + 2 H2O (R00036, EC 4.2.1.24). Catalysed by porphobilinogen synthase: hemB (K5X84_11235).
Porphobilinogen <=> Hydroxymethylbilane. 4 Porphobilinogen + H2O <=> Hydroxymethylbilane + 4 Ammonia (R00084, EC 2.5.1.61). Catalysed by hydroxymethylbilane synthase: hemC (K5X84_12190).
Hydroxymethylbilane <=> Uroporphyrinogen III. Hydroxymethylbilane <=> Uroporphyrinogen III + H2O (R03165, EC 4.2.1.75). Catalysed by uroporphyrinogen-III synthase: K5X84_12195.
Uroporphyrinogen III <=> Precorrin 2. 2 S-Adenosyl-L-methionine + Uroporphyrinogen III <=> 2 S-Adenosyl-L-homocysteine + Precorrin 2 (R03194, EC 2.1.1.107). Catalysed by uroporphyrin-III C-methyltransferase: K5X84_12200.
Isocitrate <=> Glyoxylate. Isocitrate <=> Succinate + Glyoxylate (R00479, EC 4.1.3.1). Catalysed by isocitrate/methylisocitrate lyase: aceA.
Isocitrate <=> 2-Oxoglutarate. Isocitrate + NAD+ <=> 2-Oxoglutarate + CO2 + NADH + H+ (R00709, EC 1.1.1.41). Catalysed by isocitrate dehydrogenase (NAD+): K5X84_07490.
3-Phospho-D-glycerate <=> 3-Phosphonooxypyruvate. 3-Phospho-D-glycerate + NAD+ <=> 3-Phosphonooxypyruvate + NADH + H+ (R01513, EC 1.1.1.95). Catalysed by D-3-phosphoglycerate dehydrogenase / 2-oxoglutarate reductase: serA (K5X84_09890).
D-Ribose 5-phosphate <=> 5-Phospho-alpha-D-ribose 1-diphosphate. ATP + D-Ribose 5-phosphate <=> AMP + 5-Phospho-alpha-D-ribose 1-diphosphate (R01049, EC 2.7.6.1). Catalysed by ribose-phosphate pyrophosphokinase: K5X84_04565.
Glutaconyl-1-CoA <=> Crotonoyl-CoA. Glutaconyl-1-CoA <=> Crotonoyl-CoA + CO2 (R03028, EC 1.3.8.6, 7.2.4.5). Catalysed by carboxybiotin decarboxylase: K5X84_08090.
L-Serine <=> O-Acetyl-L-serine. L-Serine + Acetyl-CoA <=> O-Acetyl-L-serine + CoA (R00586, EC 2.3.1.30). Catalysed by serine O-acetyltransferase: cysE (K5X84_00155).
Hydrogen sulfide + O-Acetyl-L-serine <=> Acetate + L-Cysteine. O-Acetyl-L-serine + Hydrogen sulfide <=> L-Cysteine + Acetate (R00897, EC 2.5.1.47). Catalysed by cysteine synthase: K5X84_10185.
L-Serine <=> 5,10-Methylenetetrahydromethanopterin. L-Serine + 5,6,7,8-Tetrahydromethanopterin <=> 5,10-Methylenetetrahydromethanopterin + Glycine + H2O (R09099, EC 2.1.2.1). Catalysed by glycine hydroxymethyltransferase: K5X84_08840.
2-Phospho-D-glycerate <=> 3-Phospho-D-glycerate (R01518, EC 5.4.2.12). Catalysed by 2,3-bisphosphoglycerate-independent phosphoglycerate mutase: gpmI (K5X84_01075).
alpha-D-Glucose 6-phosphate <=> beta-D-Fructose 6-phosphate (R02740, EC 5.3.1.9). Catalysed by glucose-6-phosphate isomerase: pgi.
Homogentisate <=> 4-Maleylacetoacetate. Homogentisate + Oxygen <=> 4-Maleylacetoacetate (R02519, EC 1.13.11.5). Catalysed by homogentisate 1,2-dioxygenase: K5X84_06845.
4-Maleylacetoacetate <=> 4-Fumarylacetoacetate (R03181, EC 5.2.1.2). Catalysed by maleylacetoacetate isomerase: maiA (K5X84_06835).
4-Hydroxybenzoate <=> Phenol. 4-Hydroxybenzoate <=> Phenol + CO2 (R01238, EC 4.1.1.61). Catalysed by flavin prenyltransferase: K5X84_10685.
S-(Hydroxymethyl)glutathione <=> S-Formylglutathione. S-(Hydroxymethyl)glutathione + NAD+ <=> S-Formylglutathione + NADH + H+ (R06983, EC 1.1.1.284). Catalysed by S-(hydroxymethyl)glutathione dehydrogenase / alcohol dehydrogenase: K5X84_08355.
S-Formylglutathione <=> Formate. S-Formylglutathione + H2O <=> Formate + Glutathione (R00527, EC 3.1.2.12). Catalysed by S-formylglutathione hydrolase: fghA (K5X84_08360).
L-Aspartate 4-semialdehyde <=> (2S,4S)-4-Hydroxy-2,3,4,5-tetrahydrodipicolinate. L-Aspartate 4-semialdehyde + Pyruvate <=> (2S,4S)-4-Hydroxy-2,3,4,5-tetrahydrodipicolinate + H2O (R10147, EC 4.3.3.7). Catalysed by 4-hydroxy-tetrahydrodipicolinate synthase: dapA (K5X84_05380).
3-Hydroxypimeloyl-CoA <=> 3-Oxopimeloyl-CoA. 3-Hydroxypimeloyl-CoA + NAD+ <=> 3-Oxopimeloyl-CoA + NADH + H+ (R05305, EC 1.1.1.35). Catalysed by 3-hydroxyacyl-CoA dehydrogenase / enoyl-CoA hydratase / 3-hydroxybutyryl-CoA epimerase: fadJ; 3-hydroxyacyl-CoA dehydrogenase / enoyl-CoA hydratase / 3-hydroxybutyryl-CoA epimerase / enoyl-CoA isomerase: fadB.
3-Oxopimeloyl-CoA <=> Glutaryl-CoA. 3-Oxopimeloyl-CoA + CoA <=> Glutaryl-CoA + Acetyl-CoA (R05586, EC 2.3.1.16). Catalysed by acetyl-CoA acyltransferase: fadA, fadI.
Ammonia <=> L-Glutamine. ATP + L-Glutamate + Ammonia <=> ADP + Orthophosphate + L-Glutamine (R00253, EC 6.3.1.2). Catalysed by glutamine synthetase: glnA (K5X84_11595).
Acrylic acid <=> Acrylamide. Acrylic acid + Ammonia <=> Acrylamide + H2O (R05551, EC 3.5.1.4). Catalysed by amidase: K5X84_09365.
3'-Phosphoadenylyl sulfate <=> Adenylyl sulfate. 3'-Phosphoadenylyl sulfate + H2O <=> Adenylyl sulfate + Orthophosphate (R00508, EC 3.1.3.7). Catalysed by 3'(2'), 5'-bisphosphate nucleotidase: cysQ (K5X84_01455), cysQ (K5X84_02630).
O-Succinyl-L-homoserine + Hydrogen sulfide <=> L-Homocysteine + Succinate (R01288, EC 2.5.1.48). Catalysed by cystathionine gamma-synthase: K5X84_02745.
Thiosulfate <=> Sulfite. Thiosulfate + Cyanide ion <=> Sulfite + Thiocyanate (R01931, EC 2.8.1.1). Catalysed by thiosulfate sulfurtransferase: glpE (K5X84_01255).
D-Glucose 1-phosphate <=> UDP-glucose. UTP + D-Glucose 1-phosphate <=> Diphosphate + UDP-glucose (R00289, EC 2.7.7.9). Catalysed by UTP--glucose-1-phosphate uridylyltransferase: galU (K5X84_03650).
UDP-glucose <=> UDP-glucuronate. UDP-glucose + H2O + 2 NAD+ <=> UDP-glucuronate + 2 NADH + 2 H+ (R00286, EC 1.1.1.22). Catalysed by UDPglucose 6-dehydrogenase: K5X84_02475.
O-Phospho-L-serine <=> L-Serine. O-Phospho-L-serine + H2O <=> L-Serine + Orthophosphate (R00582, EC 3.1.3.3). Catalysed by phosphoserine phosphatase: serB (K5X84_08860).
Ethanol <=> Acetaldehyde. Ethanol + NADP+ <=> Acetaldehyde + NADPH + H+ (R00746, EC 1.1.1.2). Catalysed by alcohol dehydrogenase (NADP+): K5X84_05480.
Ethanol <=> Acetaldehyde. Ethanol + NAD+ <=> Acetaldehyde + NADH + H+ (R00754, EC 1.1.1.1). Catalysed by S-(hydroxymethyl)glutathione dehydrogenase / alcohol dehydrogenase: K5X84_08355.
D-Fructose 1-phosphate <=> Glycerone phosphate. D-Fructose 1-phosphate <=> Glycerone phosphate + D-Glyceraldehyde (R02568, EC 4.1.2.13). Catalysed by fructose-bisphosphate aldolase, class II: fba.
D-Glucose 1-phosphate <=> alpha-D-Glucose 6-phosphate (R00959, EC 5.4.2.2). Catalysed by phosphoglucomutase: pgm (K5X84_05325).
Butanoyl-CoA <=> Crotonoyl-CoA. Butanoyl-CoA + NAD+ <=> Crotonoyl-CoA + NADH + H+ (R01171, EC 1.3.1.44). Catalysed by enoyl-[acyl-carrier protein] reductase / trans-2-enoyl-CoA reductase (NAD+): K5X84_03900.
L-Threonine <=> Glycine. L-Threonine <=> Glycine + Acetaldehyde (R00751, EC 4.1.2.48). Catalysed by threonine aldolase: ltaE (K5X84_00995).
L-Homoserine <=> L-Aspartate 4-semialdehyde. L-Homoserine + NAD+ <=> L-Aspartate 4-semialdehyde + NADH + H+ (R01773, EC 1.1.1.3). Catalysed by bifunctional aspartokinase / homoserine dehydrogenase 2: K5X84_11735.
L-Homoserine <=> L-Aspartate 4-semialdehyde. L-Homoserine + NADP+ <=> L-Aspartate 4-semialdehyde + NADPH + H+ (R01775, EC 1.1.1.3). Catalysed by bifunctional aspartokinase / homoserine dehydrogenase 2: K5X84_11735.
L-Homoserine <=> O-Succinyl-L-homoserine. Succinyl-CoA + L-Homoserine <=> CoA + O-Succinyl-L-homoserine (R01777, EC 2.3.1.46). Catalysed by homoserine O-acetyltransferase/O-succinyltransferase: K5X84_09570, K5X84_10155.
N-Succinyl-LL-2,6-diaminoheptanedioate <=> LL-2,6-Diaminoheptanedioate. N-Succinyl-LL-2,6-diaminoheptanedioate + H2O <=> Succinate + LL-2,6-Diaminoheptanedioate (R02734, EC 3.5.1.18). Catalysed by succinyl-diaminopimelate desuccinylase: dapE (K5X84_05405).
LL-2,6-Diaminoheptanedioate <=> meso-2,6-Diaminoheptanedioate (R02735, EC 5.1.1.7). Catalysed by diaminopimelate epimerase: dapF (K5X84_12175).
meso-2,6-Diaminoheptanedioate <=> L-Lysine. meso-2,6-Diaminoheptanedioate <=> L-Lysine + CO2 (R00451, EC 4.1.1.20). Catalysed by diaminopimelate decarboxylase: lysA (K5X84_12180).
3-Hydroxy-3-(4-methylpent-3-en-1-yl)glutaryl-CoA <=> 7-Methyl-3-oxo-6-octenoyl-CoA. 3-Hydroxy-3-(4-methylpent-3-en-1-yl)glutaryl-CoA <=> 7-Methyl-3-oxo-6-octenoyl-CoA + Acetate (R08090, EC 4.1.3.4). Catalysed by hydroxymethylglutaryl-CoA lyase: K5X84_07575.
7-Methyl-3-oxo-6-octenoyl-CoA <=> 5-Methylhex-4-enoyl-CoA + Acetyl-CoA. 7-Methyl-3-oxo-6-octenoyl-CoA + CoA <=> 5-Methylhex-4-enoyl-CoA + Acetyl-CoA (R08091, EC 2.3.1.16). Catalysed by acetyl-CoA acyltransferase: fadA, fadI.
(2E)-5-Methylhexa-2,4-dienoyl-CoA <=> 3-Hydroxy-5-methylhex-4-enoyl-CoA. (2E)-5-Methylhexa-2,4-dienoyl-CoA + H2O <=> 3-Hydroxy-5-methylhex-4-enoyl-CoA (R08093, EC 4.2.1.17). Catalysed by 3-hydroxyacyl-CoA dehydrogenase / enoyl-CoA hydratase / 3-hydroxybutyryl-CoA epimerase: fadJ; 3-hydroxyacyl-CoA dehydrogenase / enoyl-CoA hydratase / 3-hydroxybutyryl-CoA epimerase / enoyl-CoA isomerase: fadB.
3-Hydroxy-5-methylhex-4-enoyl-CoA <=> 5-Methyl-3-oxo-4-hexenoyl-CoA. 3-Hydroxy-5-methylhex-4-enoyl-CoA + NAD+ <=> 5-Methyl-3-oxo-4-hexenoyl-CoA + NADH + H+ (R08094, EC 1.1.1.35). Catalysed by 3-hydroxyacyl-CoA dehydrogenase / enoyl-CoA hydratase / 3-hydroxybutyryl-CoA epimerase: fadJ; 3-hydroxyacyl-CoA dehydrogenase / enoyl-CoA hydratase / 3-hydroxybutyryl-CoA epimerase / enoyl-CoA isomerase: fadB.
5-Methyl-3-oxo-4-hexenoyl-CoA <=> 3-Methylcrotonyl-CoA. 5-Methyl-3-oxo-4-hexenoyl-CoA + CoA <=> 3-Methylcrotonyl-CoA + Acetyl-CoA (R08095, EC 2.3.1.16). Catalysed by acetyl-CoA acyltransferase: fadA, fadI.
O-Phospho-L-serine <=> 3-Phosphonooxypyruvate. O-Phospho-L-serine + 2-Oxoglutarate <=> 3-Phosphonooxypyruvate + L-Glutamate (R04173, EC 2.6.1.52). Catalysed by phosphoserine aminotransferase: serC (K5X84_05915).
2,3,4,5-Tetrahydrodipicolinate <=> (2S,4S)-4-Hydroxy-2,3,4,5-tetrahydrodipicolinate. 2,3,4,5-Tetrahydrodipicolinate + NAD+ + H2O <=> (2S,4S)-4-Hydroxy-2,3,4,5-tetrahydrodipicolinate + NADH + H+ (R04198, EC 1.17.1.8). Catalysed by 4-hydroxy-tetrahydrodipicolinate reductase: dapB (K5X84_04265).
2,3,4,5-Tetrahydrodipicolinate <=> (2S,4S)-4-Hydroxy-2,3,4,5-tetrahydrodipicolinate. 2,3,4,5-Tetrahydrodipicolinate + NADP+ + H2O <=> (2S,4S)-4-Hydroxy-2,3,4,5-tetrahydrodipicolinate + NADPH + H+ (R04199, EC 1.17.1.8). Catalysed by 4-hydroxy-tetrahydrodipicolinate reductase: dapB.
2,3,4,5-Tetrahydrodipicolinate <=> N-Succinyl-2-L-amino-6-oxoheptanedioate. Succinyl-CoA + 2,3,4,5-Tetrahydrodipicolinate + H2O <=> CoA + N-Succinyl-2-L-amino-6-oxoheptanedioate (R04365, EC 2.3.1.117). Catalysed by 2,3,4,5-tetrahydropyridine-2,6-dicarboxylate N-succinyltransferase: dapD (K5X84_07415).
N-Succinyl-LL-2,6-diaminoheptanedioate <=> N-Succinyl-2-L-amino-6-oxoheptanedioate. N-Succinyl-LL-2,6-diaminoheptanedioate + 2-Oxoglutarate <=> N-Succinyl-2-L-amino-6-oxoheptanedioate + L-Glutamate (R04475, EC 2.6.1.17). Catalysed by acetylornithine/N-succinyldiaminopimelate aminotransferase: K5X84_11015.
Chloroacetaldehyde <=> Chloroacetic acid. Chloroacetaldehyde + NAD+ + H2O <=> Chloroacetic acid + NADH + H+ (R05286, EC 1.2.1.3). Catalysed by aldehyde dehydrogenase (NAD+): K5X84_09475.
Chloroacetic acid <=> Glycolate. Chloroacetic acid + H2O <=> Glycolate + Hydrochloric acid (R05287, EC 3.8.1.2). Catalysed by 2-haloacid dehalogenase: K5X84_04700.
trans-3-Chloro-2-propene-1-ol <=> trans-3-Chloroallyl aldehyde. trans-3-Chloro-2-propene-1-ol + NAD+ <=> trans-3-Chloroallyl aldehyde + NADH + H+ (R05233, EC 1.1.1.1). Catalysed by S-(hydroxymethyl)glutathione dehydrogenase / alcohol dehydrogenase: K5X84_08355.
trans-3-Chloroallyl aldehyde <=> trans-3-Chloroacrylic acid. trans-3-Chloroallyl aldehyde + H2O <=> trans-3-Chloroacrylic acid + 2 H+ (R05237, EC 1.2.1.3). Catalysed by aldehyde dehydrogenase (NAD+): K5X84_09475.
cis-3-Chloro-2-propene-1-ol <=> cis-3-Chloroallyl aldehyde. cis-3-Chloro-2-propene-1-ol + NAD+ <=> cis-3-Chloroallyl aldehyde + NADH + H+ (R05234, EC 1.1.1.1). Catalysed by S-(hydroxymethyl)glutathione dehydrogenase / alcohol dehydrogenase: K5X84_08355.
cis-3-Chloroallyl aldehyde <=> cis-3-Chloroacrylic acid. cis-3-Chloroallyl aldehyde + H2O <=> cis-3-Chloroacrylic acid + 2 H+ (R05238, EC 1.2.1.3). Catalysed by aldehyde dehydrogenase (NAD+): K5X84_09475.
Benzoylacetyl-CoA <=> Benzoyl-CoA. Benzoylacetyl-CoA + CoA <=> Benzoyl-CoA + Acetyl-CoA (R05506, EC 2.3.1.16). Catalysed by acetyl-CoA acyltransferase: fadA, fadI.
1-Hydroxymethylnaphthalene <=> 1-Naphthaldehyde. 1-Hydroxymethylnaphthalene + NAD+ <=> 1-Naphthaldehyde + NADH + H+ (R06917, EC 1.1.1.1). Catalysed by S-(hydroxymethyl)glutathione dehydrogenase / alcohol dehydrogenase: K5X84_08355.
(2-Naphthyl)methanol <=> 2-Naphthaldehyde. (2-Naphthyl)methanol + NAD+ <=> 2-Naphthaldehyde + NADH + H+ (R06927, EC 1.1.1.1). Catalysed by S-(hydroxymethyl)glutathione dehydrogenase / alcohol dehydrogenase: K5X84_08355.
2-Phenylacetamide <=> Phenylacetic acid. 2-Phenylacetamide + H2O <=> Phenylacetic acid + Ammonia (R02540, EC 3.5.1.4). Catalysed by amidase: K5X84_09365.
Benzamide <=> Benzoate. Benzamide + H2O <=> Benzoate + Ammonia (R05590, EC 3.5.1.4). Catalysed by amidase: K5X84_09365.
3,24-Dioxocholest-4-en-26-oyl-CoA <=> 3-Oxochol-4-en-24-oyl-CoA. 3,24-Dioxocholest-4-en-26-oyl-CoA + CoA <=> 3-Oxochol-4-en-24-oyl-CoA + Propanoyl-CoA (R13467, EC 2.3.1.16). Catalysed by acetyl-CoA acyltransferase: fadA, fadI.
3,22-Dioxochol-4-en-24-oyl-CoA <=> 3-Oxopregnene-20-carboxyl-CoA. 3,22-Dioxochol-4-en-24-oyl-CoA + CoA <=> 3-Oxopregnene-20-carboxyl-CoA + Acetyl-CoA (R13471, EC 2.3.1.16). Catalysed by acetyl-CoA acyltransferase: fadA, fadI.
3-[(3aS,4S,5R,7aS)-5-Hydroxy-7a-methyl-1-oxooctahydro-1H-inden-4-yl]-3-oxopropanoyl-CoA <=> (3aS,4S,5R,7aS)-5-Hydroxy-7a-methyl-1-oxooctahydro-1H-indene-4-carboxyl-CoA + Acetyl-CoA. 3-[(3aS,4S,5R,7aS)-5-Hydroxy-7a-methyl-1-oxooctahydro-1H-inden-4-yl]-3-oxopropanoyl-CoA + CoA <=> (3aS,4S,5R,7aS)-5-Hydroxy-7a-methyl-1-oxooctahydro-1H-indene-4-carboxyl-CoA + Acetyl-CoA (R13479, EC 2.3.1.16). Catalysed by acetyl-CoA acyltransferase: fadA, fadI.
9-Carboxy-6-methyl-3,7-dioxononanoyl-CoA <=> 7-Carboxy-4-methyl-5-oxoheptanoyl-CoA. 9-Carboxy-6-methyl-3,7-dioxononanoyl-CoA + CoA <=> 7-Carboxy-4-methyl-5-oxoheptanoyl-CoA + Acetyl-CoA (R13483, EC 2.3.1.16). Catalysed by acetyl-CoA acyltransferase: fadA, fadI.

## Modules complete in this genome
Methylcitrate cycle (M00982)

## Related pathways
Glycolysis / Gluconeogenesis; Citrate cycle (TCA cycle); Pentose phosphate pathway; Fructose and mannose metabolism; Ascorbate and aldarate metabolism; Purine metabolism; Glycine, serine and threonine metabolism; Lysine biosynthesis; Lysine degradation; Tyrosine metabolism; Phenylalanine metabolism; Benzoate degradation; Inositol phosphate metabolism; Pyruvate metabolism; Chloroalkane and chloroalkene degradation; Naphthalene degradation; Aminobenzoate degradation; Glyoxylate and dicarboxylate metabolism; Styrene degradation; Methane metabolism; Carbon fixation by Calvin cycle; Other carbon fixation pathways; Vitamin B6 metabolism; Nicotinate and nicotinamide metabolism; Pinene, camphor and geraniol degradation; Nitrogen metabolism; Sulfur metabolism; Caprolactam degradation
